Sulfur metabolism in Staphylococcus xylosus
Subsystem of KBase model GCF_000706685.1, a genome-scale metabolic model of Staphylococcus xylosus. It holds 3 reactions and 4 genes.
The model file names no subsystems; reactions are grouped by the subsystem or pathway that their identifiers have in BiGG, VMH, KEGG or MetaCyc, so a group may be only a fragment of its pathway.

reaction | equation | compartment | EC | gene rule | PMID
AMP,sulfite:thioredoxin-disulfide oxidoreductase(adenosine-5'-phosphosulfate-forming) | APS + trdrd => AMP + H+ + Sulfite + trdox | cytosol | 1.8.4.10 | BE24_RS12320 | -
hydrogen-sulfide:NADP+ oxidoreductase | 3 H2O + 3 NADP + H2S <=> 3 NADPH + 3 H+ + Sulfite | cytosol | 1.8.1.2, 1.8.2.2 | BE24_RS12285 and BE24_RS12330 and BE24_RS12325 | -
adenosine 3',5'-bisphosphate,sulfite:oxidized-thioredoxin oxidoreductase (3'-phosphoadenosine-5'-phosphosulfate -forming) | 3-phosphoadenylylsulfate + trdrd => Adenosine 3-5-bisphosphate + H+ + Sulfite + trdox | cytosol | 1.8.4.8 | BE24_RS12320 | -

Genes: BE24_RS12320, BE24_RS12285, BE24_RS12330, BE24_RS12325